metaCycRxns (SysBioChalmers/RAVEN): kaempferide triglycoside biosynthesis
Organism: an organism or community that the file does not name
4 reactions.

reaction | equation | compartment | EC | gene rule | PMID
S-adenosyl-L-methionine:kaempferol 4'-O-methyltransferase | 3,4',5,7-Tetrahydroxyflavone + S-Adenosyl-L-methionine -> S-Adenosyl-homocysteine + Kaempferide + H+ | several | 2.1.1.155 | - | -
kaempferide 3-O-glucosyltransferase | UDP-glucose + Kaempferide -> kaempferide 3-O-glucoside + UDP | several | - | - | 11314958
kaempferide 3-glucoside L-rhamnosyltransferase | kaempferide 3-O-glucoside + UDP-L-rhamnose -> kaempferide 3-O-[alpha-L-rhamnosyl-(1->6)]-beta-D-glucopyranoside + H+ + UDP | several | - | - | 11314958
kaempferide 3-glucopyranosyl L-rhamnoside glucosyltransferase | UDP-glucose + kaempferide 3-O-[alpha-L-rhamnosyl-(1->6)]-beta-D-glucopyranoside -> kaempferide 3-O-[beta-D-glucopyranosyl-(1->2)]-[alpha-L-rhamnopyranosyl-(1->6)]-beta-D-glucopyranoside + H+ + UDP | several | - | - | 11314958